Transport, extracellular in Cutibacterium acnes HL002PA3 (part 2 of 3)
Subsystem of AGORA2 Cutibacterium acnes HL002PA3, a genome-scale metabolic model of Cutibacterium acnes HL002PA3, version 2.01. It holds 462 reactions and 117 genes.

- cerivastatin-M23-glucuronide [extracellular space] → cerivastatin-M23-glucuronide [cytosol]. transport of D-Glucuronate cerivastatin-M23-glucuronide, encoded by 765117.3.834_58.peg.
- L-cysteine [extracellular space] + H+ [extracellular space] ⇌ L-cysteine [cytosol] + H+ [cytosol]. L-cysteine reversible transport via proton symport, no gene assigned.
- Deaminated Amiodarone Glucuronide (M14) [extracellular space] → Deaminated Amiodarone Glucuronide (M14) [cytosol]. transport of D-Glucuronate Deaminated Amiodarone Glucuronide (M14), encoded by 765117.3.834_58.peg.
- Deaminated Amiodarone (M5) [cytosol] → Deaminated Amiodarone (M5) [extracellular space]. beta-glucuronidase reaction product export Deaminated Amiodarone (M5), no gene assigned.
- D-alanine [extracellular space] + H+ [extracellular space] ⇌ D-alanine [cytosol] + H+ [cytosol]. D-Alanine Transport via Proton Symport, encoded by (HMPREF9615_RS07495 or HMPREF9615_RS07565 or HMPREF9615_RS07490 or HMPREF9615_RS09610) or HMPREF9615_RS08060 or (unknown gene and (HMPREF9615_RS09610 or HMPREF9615_RS07490 or HMPREF9615_RS07495 or HMPREF9615_RS07565)).
- Diclofenac Acyl Glucuronide [extracellular space] → Diclofenac Acyl Glucuronide [cytosol]. transport of D-Glucuronate Diclofenac Acyl Glucuronide, encoded by 765117.3.834_58.peg.
- Diclofenac [cytosol] → Diclofenac [extracellular space]. beta-glucuronidase reaction product export Diclofenac, no gene assigned.
- Di-N-Desethylamiodarone Glucuronide Conjugate (DDEA_Glc) [extracellular space] → Di-N-Desethylamiodarone Glucuronide Conjugate (DDEA_Glc) [cytosol]. transport of D-Glucuronate Di-N-Desethylamiodarone Glucuronide Conjugate (DDEA_Glc), encoded by 765117.3.834_58.peg.
- Di-N-Desethylamiodarone (DDEA) [cytosol] → Di-N-Desethylamiodarone (DDEA) [extracellular space]. beta-glucuronidase reaction product export Di-N-Desethylamiodarone (DDEA), no gene assigned.
- Desmethylastemozole Glucuronide [extracellular space] → Desmethylastemozole Glucuronide [cytosol]. transport of D-Glucuronate Desmethylastemozole Glucuronide, encoded by 765117.3.834_58.peg.
- Desmethylastemizole [cytosol] → Desmethylastemizole [extracellular space]. beta-glucuronidase reaction product export Desmethylastemizole, no gene assigned.
- ATP [cytosol] + Gemcitabine [extracellular space] + H2O [cytosol] → ADP [cytosol] + Gemcitabine [cytosol] + H+ [cytosol] + phosphate [cytosol]. Gemcitabine (2,2-difluorodeoxycytidine) Purine nucleoside ABC transporter, no gene assigned.
- 2,2-Difluorodeoxyuridine [cytosol] → 2,2-Difluorodeoxyuridine [extracellular space]. 2,2-Difluorodeoxyuridine export, no gene assigned.
- Digoxin 16-Glucuronide [extracellular space] → Digoxin 16-Glucuronide [cytosol]. transport of D-Glucuronate Digoxin 16-Glucuronide, encoded by 765117.3.834_58.peg.
- Digoxin [cytosol] → Digoxin [extracellular space]. beta-glucuronidase reaction product export Digoxin, no gene assigned.
- Deleobuvir Glucuronide [extracellular space] → Deleobuvir Glucuronide [cytosol]. transport of D-Glucuronate Deleobuvir Glucuronide, encoded by 765117.3.834_58.peg.
- Deleobuvir [cytosol] → Deleobuvir [extracellular space]. beta-glucuronidase reaction product export Deleobuvir, no gene assigned.
- 5-O-Desmethyl Donepezil [cytosol] → 5-O-Desmethyl Donepezil [extracellular space]. beta-glucuronidase reaction product export 5-O-Desmethyl Donepezil, no gene assigned.
- 6-O-Desmethyldonepezil [cytosol] → 6-O-Desmethyldonepezil [extracellular space]. beta-glucuronidase reaction product export 6-O-Desmethyldonepezil, no gene assigned.
- Donepezil Metabolite M11 [extracellular space] → Donepezil Metabolite M11 [cytosol]. transport of D-Glucuronate Donepezil Metabolite M11, encoded by 765117.3.834_58.peg.
- Donepezil Metabolite M12 [extracellular space] → Donepezil Metabolite M12 [cytosol]. transport of D-Glucuronate Donepezil Metabolite M12, encoded by 765117.3.834_58.peg.
- Donepezil Metabolite M13 [extracellular space] → Donepezil Metabolite M13 [cytosol]. transport of D-Glucuronate Donepezil Metabolite M13, encoded by 765117.3.834_58.peg.
- Donepezil Metabolite M14 [extracellular space] → Donepezil Metabolite M14 [cytosol]. transport of D-Glucuronate Donepezil Metabolite M14, encoded by 765117.3.834_58.peg.
- Donepezil Metabolite M9 [cytosol] → Donepezil Metabolite M9 [extracellular space]. beta-glucuronidase reaction product export Donepezil Metabolite M9, no gene assigned.
- Etravarine Dihydroxylated Glucuronide [extracellular space] → Etravarine Dihydroxylated Glucuronide [cytosol]. transport of D-Glucuronate Etravarine Dihydroxylated Glucuronide, encoded by 765117.3.834_58.peg.
- Etravarine Dihydroxylated (M4, M5, M6) [cytosol] → Etravarine Dihydroxylated (M4, M5, M6) [extracellular space]. beta-glucuronidase reaction product export Etravarine Dihydroxylated (M4  M5  M6), no gene assigned.
- Dihydroxyvoriconazole Glucuronide [extracellular space] → Dihydroxyvoriconazole Glucuronide [cytosol]. transport of D-Glucuronate Dihydroxyvoriconazole Glucuronide, encoded by 765117.3.834_58.peg.
- Dihydroxyvoriconazole [cytosol] → Dihydroxyvoriconazole [extracellular space]. beta-glucuronidase reaction product export Dihydroxyvoriconazole, no gene assigned.
- ATP [cytosol] + 2-deoxy-D-ribose [extracellular space] + H2O [cytosol] → ADP [cytosol] + 2-deoxy-D-ribose [cytosol] + H+ [cytosol] + phosphate [cytosol]. Deoxyribose transport via ABC system, encoded by HMPREF9615_RS07095 and HMPREF9615_RS07080 and HMPREF9615_RS07100 and HMPREF9615_RS07090.
- H+ [extracellular space] + D-serine [extracellular space] ⇌ H+ [cytosol] + D-serine [cytosol]. d_Serine transport via proton symport, encoded by HMPREF9615_RS09610 or HMPREF9615_RS07490 or HMPREF9615_RS07565 or HMPREF9615_RS07495.
- Dextrorphan O-Glucuronide [extracellular space] → Dextrorphan O-Glucuronide [cytosol]. transport of D-Glucuronate Dextrorphan O-Glucuronide, encoded by 765117.3.834_58.peg.
- Dextrorphan [cytosol] → Dextrorphan [extracellular space]. beta-glucuronidase reaction product export Dextrorphan, no gene assigned.
- H+ [extracellular space] + D-lactate [extracellular space] ⇌ H+ [cytosol] + D-lactate [cytosol]. D-Lactate Transport via Proton Symport, no gene assigned.
- Efavirenz Glucuronide [extracellular space] → Efavirenz Glucuronide [cytosol]. transport of D-Glucuronate Efavirenz Glucuronide, encoded by 765117.3.834_58.peg.
- Efavirenz [cytosol] → Efavirenz [extracellular space]. beta-glucuronidase reaction product export Efavirenz, no gene assigned.
- Eltrombopag Glucuronide (M2) [extracellular space] → Eltrombopag Glucuronide (M2) [cytosol]. transport of D-Glucuronate Eltrombopag Glucuronide (M2), encoded by 765117.3.834_58.peg.
- Eltrombopag M3 (Glucuronide Conjugate) [extracellular space] → Eltrombopag M3 (Glucuronide Conjugate) [cytosol]. transport of D-Glucuronate Eltrombopag M3 (Glucuronide Conjugate), encoded by 765117.3.834_58.peg.
- Eltrombopag M4 (Glucuronide Conjugate) [extracellular space] → Eltrombopag M4 (Glucuronide Conjugate) [cytosol]. transport of D-Glucuronate Eltrombopag M4 (Glucuronide Conjugate), encoded by 765117.3.834_58.peg.
- Eltrombopag [cytosol] → Eltrombopag [extracellular space]. beta-glucuronidase reaction product export Eltrombopag, no gene assigned.
- Estradiol c [cytosol] → Estradiol c [extracellular space]. beta-glucuronidase reaction product export estradiol, no gene assigned.
- 17beta-estradiol 3-glucosiduronic acid [extracellular space] → 17beta-estradiol 3-glucosiduronic acid [cytosol]. Transport of estradiol-17-glucuronide, encoded by 765117.3.834_58.peg.
- Estriol c [cytosol] → Estriol c [extracellular space]. beta-glucuronidase reaction product export estriol, no gene assigned.
- Estrone cytosol [cytosol] → Estrone cytosol [extracellular space]. beta-glucuronidase reaction product export estrone, no gene assigned.
- estrone 3-glucosiduronic acid [extracellular space] → estrone 3-glucosiduronic acid [cytosol]. Transport of Estrone-3-glucuronide, encoded by 765117.3.834_58.peg.
- Ezetimibe Glucuronide [extracellular space] → Ezetimibe Glucuronide [cytosol]. transport of D-Glucuronate Ezetimibe Glucuronide, encoded by 765117.3.834_58.peg.
- Ezetimibe [cytosol] → Ezetimibe [extracellular space]. beta-glucuronidase reaction product export Ezetimibe, no gene assigned.
- ATP [cytosol] + Fe2+ [extracellular space] + H2O [cytosol] → ADP [cytosol] + Fe2+ [cytosol] + H+ [cytosol] + phosphate [cytosol]. iron (II) transport via ABC system, encoded by HMPREF9615_RS07625.
- ATP [cytosol] + Fe3+ [extracellular space] + H2O [cytosol] → ADP [cytosol] + Fe3+ [cytosol] + H+ [cytosol] + phosphate [cytosol]. iron (III) transport via ABC system (EC 3.6.3.30), no gene assigned.
- ATP [cytosol] + 2 Citrate [extracellular space] + Fe3+ [extracellular space] + H2O [cytosol] → ADP [cytosol] + 2 Citrate [cytosol] + Fe3+ [cytosol] + H+ [cytosol] + phosphate [cytosol]. iron (III) dicitrate transport via ABC system, encoded by HMPREF9615_RS00970 or HMPREF9615_RS08105.
- Formate [extracellular space] ⇌ Formate [cytosol]. formate transport via diffusion, no gene assigned.
- D-Fructose [extracellular space] + Phosphoenolpyruvate [cytosol] → D-Fructose 1-phosphate [cytosol] + Pyruvate [cytosol]. D-fructose transport via PEP:Pyr PTS, encoded by (HMPREF9615_RS06460 or HMPREF9615_RS10950) and unknown gene and HMPREF9615_RS06460 and HMPREF9615_RS05465 and HMPREF9615_RS06460.
- fluvstatin-glucuronide [extracellular space] → fluvstatin-glucuronide [cytosol]. transport of D-Glucuronate fluvstatin-glucuronide, encoded by 765117.3.834_58.peg.
- des-isopropyl-dihydro-fluvastatin-tetranor-glucuronide [extracellular space] → des-isopropyl-dihydro-fluvastatin-tetranor-glucuronide [cytosol]. transport of D-Glucuronate des-isopropyl-dihydro-fluvastatin-tetranor-glucuronide, encoded by 765117.3.834_58.peg.
- des-isopropyl-dihydro-fluvastatin-tetranor [cytosol] → des-isopropyl-dihydro-fluvastatin-tetranor [extracellular space]. beta-glucuronidase reaction product export des-isopropyl-dihydro-fluvastatin-tetranor, no gene assigned.
- fluvastatin [cytosol] → fluvastatin [extracellular space]. beta-glucuronidase reaction product export fluvastatin, no gene assigned.
- galactitol [extracellular space] + Phosphoenolpyruvate [cytosol] → Galactitol 1-phosphate [cytosol] + Pyruvate [cytosol]. Galactitol transport via PEP:Pyr PTS, encoded by HMPREF9615_RS07060 and (HMPREF9615_RS05440 or HMPREF9615_RS05390) and unknown gene and (HMPREF9615_RS05395 or HMPREF9615_RS07065) and HMPREF9615_RS05465.
- ATP [cytosol] + D-Galactose [extracellular space] + H2O [cytosol] → ADP [cytosol] + D-Galactose [cytosol] + H+ [cytosol] + phosphate [cytosol]. D-galactose transport via ABC system (EC 3.6.3.17), no gene assigned.
- D-Galactose [extracellular space] ⇌ D-Galactose [cytosol]. Galactose Transport (Uniport), no gene assigned.
- D-Galactose [extracellular space] + 2 H+ [extracellular space] → D-Galactose [cytosol] + 2 H+ [cytosol]. D-Galactose Transport via Proton Symport, encoded by HMPREF9615_RS03615.
- D-Glucosamine [extracellular space] + Phosphoenolpyruvate [cytosol] → D-Glucosamine 6-phosphate [cytosol] + Pyruvate [cytosol]. D-glucosamine transport via PEP:Pyr PTS, encoded by HMPREF9615_RS05465 and unknown gene.
- glycolaldehyde [extracellular space] ⇌ glycolaldehyde [cytosol]. Glycoaldehydye reversible transport, no gene assigned.
- glucuronide-conjugate of 3-methoxy-acetaminophen [extracellular space] → glucuronide-conjugate of 3-methoxy-acetaminophen [cytosol]. transport of D-Glucuronate glucuronide-conjugate of 3-methoxy-acetaminophen, encoded by 765117.3.834_58.peg.
- D-glucuronate [extracellular space] + H+ [extracellular space] ⇌ D-glucuronate [cytosol] + H+ [cytosol]. glucuronate transport in via proton symport, no gene assigned.
- D-glucose [extracellular space] + Phosphoenolpyruvate [cytosol] → D-Glucose 6-phosphate [cytosol] + Pyruvate [cytosol]. D-glucose transport via PEP:Pyr PTS, encoded by (unknown gene and HMPREF9615_RS05720 and unknown genes and HMPREF9615_RS05465 and HMPREF9615_RS05720).
- D-glucose [extracellular space] + H+ [extracellular space] → D-glucose [cytosol] + H+ [cytosol]. D-glucose transport in via proton symport, encoded by HMPREF9615_RS03615.
- Galantamine Glucuronide [extracellular space] → Galantamine Glucuronide [cytosol]. transport of D-Glucuronate Galantamine Glucuronide, encoded by 765117.3.834_58.peg.
- Galantamine [cytosol] → Galantamine [extracellular space]. beta-glucuronidase reaction product export Galantamine, no gene assigned.
- ATP [cytosol] + Glycyl-L-asparagine [extracellular space] + H2O [cytosol] → ADP [cytosol] + Glycyl-L-asparagine [cytosol] + H+ [cytosol] + phosphate [cytosol]. Glycyl-L-asparagine transport via ABC system, encoded by HMPREF9615_RS10540 or (HMPREF9615_RS03915 or HMPREF9615_RS10535) or HMPREF9615_RS08875 or HMPREF9615_RS10520.
- ATP [cytosol] + Glycyl-L-aspartate [extracellular space] + H2O [cytosol] → ADP [cytosol] + Glycyl-L-aspartate [cytosol] + H+ [cytosol] + phosphate [cytosol]. Glycyl-L-aspartate transport via ABC system, encoded by HMPREF9615_RS10540 or (HMPREF9615_RS10535 or HMPREF9615_RS03915) or HMPREF9615_RS08875 or HMPREF9615_RS10520.
- ATP [cytosol] + glycine betaine [extracellular space] + H2O [cytosol] → ADP [cytosol] + glycine betaine [cytosol] + H+ [cytosol] + phosphate [cytosol]. Glycine betaine transport via ABC system, encoded by (HMPREF9615_RS08950 or HMPREF9615_RS05225) or HMPREF9615_RS05240 or HMPREF9615_RS05235.
- ATP [cytosol] + Glycerol 3-phosphate [extracellular space] + H2O [cytosol] → ADP [cytosol] + Glycerol 3-phosphate [cytosol] + H+ [cytosol] + phosphate [cytosol]. sn-Glycerol 3-phosphate transport via ABC system (EC 3.6.3.20), encoded by HMPREF9615_RS05280.
- ATP [cytosol] + Gly-Cys [extracellular space] + H2O [cytosol] → ADP [cytosol] + Gly-Cys [cytosol] + H+ [cytosol] + phosphate [cytosol]. Gly-Cys ABC transporter, encoded by HMPREF9615_RS10540 or (HMPREF9615_RS03915 or HMPREF9615_RS10535) or HMPREF9615_RS08875 or HMPREF9615_RS10520.
- Glycerol [cytosol] ⇌ Glycerol [extracellular space]. Glycerol Transport via Channel, encoded by HMPREF9615_RS07390.
- ATP [cytosol] + Glycyl-L-glutamine [extracellular space] + H2O [cytosol] → ADP [cytosol] + Glycyl-L-glutamine [cytosol] + H+ [cytosol] + phosphate [cytosol]. Glycyl-L-glutamine transport via ABC system, encoded by HMPREF9615_RS10540 or (HMPREF9615_RS10535 or HMPREF9615_RS03915) or HMPREF9615_RS08875 or HMPREF9615_RS10520.
- ATP [cytosol] + Glycyl-L-glutamate [extracellular space] + H2O [cytosol] → ADP [cytosol] + Glycyl-L-glutamate [cytosol] + H+ [cytosol] + phosphate [cytosol]. Glycyl-L-glutamate transport via ABC system, encoded by HMPREF9615_RS10540 or (HMPREF9615_RS10535 or HMPREF9615_RS03915) or HMPREF9615_RS08875 or HMPREF9615_RS10520.
- Glycylleucine [extracellular space] + H+ [extracellular space] → Glycylleucine [cytosol] + H+ [cytosol]. Transport of Glycylleucine by the Apical Pept1 Amino Acid Transporters, encoded by HMPREF9615_RS10540 or (HMPREF9615_RS10535 or HMPREF9615_RS03915) or HMPREF9615_RS08875 or HMPREF9615_RS10520.
- ATP [cytosol] + Glycyl-L-methionine [extracellular space] + H2O [cytosol] → ADP [cytosol] + Glycyl-L-methionine [cytosol] + H+ [cytosol] + phosphate [cytosol]. Glycyl-L-methionine transport via ABC system, encoded by HMPREF9615_RS10540 or (HMPREF9615_RS10535 or HMPREF9615_RS03915) or HMPREF9615_RS08875 or HMPREF9615_RS10520.
- ATP [cytosol] + Glycylphenylalanine [extracellular space] + H2O [cytosol] → ADP [cytosol] + Glycylphenylalanine [cytosol] + H+ [cytosol] + phosphate [cytosol]. Glycyl-L-phenylalanine transport via ABC system, encoded by HMPREF9615_RS10540 or (HMPREF9615_RS10535 or HMPREF9615_RS03915) or HMPREF9615_RS08875 or HMPREF9615_RS10520.
- ATP [cytosol] + Glycylproline [extracellular space] + H2O [cytosol] → ADP [cytosol] + Glycylproline [cytosol] + H+ [cytosol] + phosphate [cytosol]. Glycyl-L-proline transport via ABC system, encoded by HMPREF9615_RS10540 or (HMPREF9615_RS03915 or HMPREF9615_RS10535) or HMPREF9615_RS08875 or HMPREF9615_RS10520.
- ATP [cytosol] + Glycyl-L-tyrosine [extracellular space] + H2O [cytosol] → ADP [cytosol] + Glycyl-L-tyrosine [cytosol] + H+ [cytosol] + phosphate [cytosol]. Glycyl-L-tyrosine transport via ABC system, encoded by HMPREF9615_RS10540 or (HMPREF9615_RS10535 or HMPREF9615_RS03915) or HMPREF9615_RS08875 or HMPREF9615_RS10520.
- Glycine [extracellular space] + H+ [extracellular space] ⇌ Glycine [cytosol] + H+ [cytosol]. Glycine Reversible Transport via Proton Symport, encoded by 765117.3.314_7.peg or 765117.3.765_7.peg or 765117.3.783_7.peg or 765117.3.784_7.peg.
- Gemfibrozil 1-O-Beta-Glucuronide [extracellular space] → Gemfibrozil 1-O-Beta-Glucuronide [cytosol]. transport of D-Glucuronate Gemfibrozil 1-O-Beta-Glucuronide, encoded by 765117.3.834_58.peg.
- M3 Glucuronide [extracellular space] → M3 Glucuronide [cytosol]. transport of D-Glucuronate M3 Glucuronide, encoded by 765117.3.834_58.peg.
- Gemfibrozil M3 (Benzoic Acid Metabolite) [cytosol] → Gemfibrozil M3 (Benzoic Acid Metabolite) [extracellular space]. beta-glucuronidase reaction product export Gemfibrozil M3 (Benzoic Acid Metabolite), no gene assigned.
- M2 Glucuronide [extracellular space] → M2 Glucuronide [cytosol]. transport of D-Glucuronate M2 Glucuronide, encoded by 765117.3.834_58.peg.
- Gemfibrozil M2 (Benzyl Alcohol Metabolite) [cytosol] → Gemfibrozil M2 (Benzyl Alcohol Metabolite) [extracellular space]. beta-glucuronidase reaction product export Gemfibrozil M2 (Benzyl Alcohol Metabolite), no gene assigned.
- M1 Glucuronide [extracellular space] → M1 Glucuronide [cytosol]. transport of D-Glucuronate M1 Glucuronide, encoded by 765117.3.834_58.peg.
- Gemfibrozil M1 (4-Ring Hydroxylated Metabolite) [cytosol] → Gemfibrozil M1 (4-Ring Hydroxylated Metabolite) [extracellular space]. beta-glucuronidase reaction product export Gemfibrozil M1 (4-Ring Hydroxylated Metabolite), no gene assigned.
- Gemfibrozil [cytosol] → Gemfibrozil [extracellular space]. beta-glucuronidase reaction product export Gemfibrozil, no gene assigned.
- glucuronide-thiomethyl-acetaminophen conjugate [extracellular space] → glucuronide-thiomethyl-acetaminophen conjugate [cytosol]. transport of D-Glucuronate glucuronide-thiomethyl-acetaminophen conjugate, encoded by 765117.3.834_58.peg.
- H2O [extracellular space] ⇌ H2O [cytosol]. H2O Transport via Diffusion, no gene assigned.
- ATP [cytosol] + H2O [cytosol] + Protoheme [extracellular space] → ADP [cytosol] + H+ [cytosol] + Protoheme [cytosol] + phosphate [cytosol]. Heme transport via ABC system (EC 3.6.3.41), no gene assigned.
- ATP [cytosol] + H2O [cytosol] + Hg2+ [cytosol] → ADP [cytosol] + H+ [cytosol] + Hg2+ [extracellular space] + phosphate [cytosol]. Mercury (Hg+2) ABC transporter, encoded by HMPREF9615_RS01145 or HMPREF9615_RS10995.
- 4-Amino-5-hydroxymethyl-2-methylpyrimidine [extracellular space] + ATP [cytosol] + H2O [cytosol] → 4-Amino-5-hydroxymethyl-2-methylpyrimidine [cytosol] + ADP [cytosol] + H+ [cytosol] + phosphate [cytosol]. Hydroxymethylpyrimidine transport via ABC, encoded by 765117.3.1026_29_28.peg or 765117.3.1026_29_28.peg.
- Hesperetin 3,7-Diglucuronide [extracellular space] → Hesperetin 3,7-Diglucuronide [cytosol]. transport of D-Glucuronate Hesperetin 3 7-Diglucuronide, encoded by 765117.3.834_58.peg.
- Hesperetin 3-O-Glucuronide 7-Sulfate [extracellular space] → Hesperetin 3-O-Glucuronide 7-Sulfate [cytosol]. transport of D-Glucuronate Hesperetin 3-O-Glucuronide 7-Sulfate, encoded by 765117.3.834_58.peg.
- Hesperetin 3-O-Sulfate [cytosol] → Hesperetin 3-O-Sulfate [extracellular space]. beta-glucuronidase reaction product export Hesperetin 3-O-Sulfate, no gene assigned.
- Hesperetin 7-O-Glucuronide 3-Sulfate [extracellular space] → Hesperetin 7-O-Glucuronide 3-Sulfate [cytosol]. transport of D-Glucuronate Hesperetin 7-O-Glucuronide 3-Sulfate, encoded by 765117.3.834_58.peg.
- Hesperetin 7-O-Sulfate [cytosol] → Hesperetin 7-O-Sulfate [extracellular space]. beta-glucuronidase reaction product export Hesperetin 7-O-Sulfate, no gene assigned.
- Hesperetin [cytosol] → Hesperetin [extracellular space]. beta-glucuronidase reaction product export Hesperetin, no gene assigned.
- Hypoxanthine [extracellular space] ⇌ Hypoxanthine [cytosol]. Hypoxanthine Transport, encoded by HMPREF9615_RS04865.
- ibuprofen acyl glucuronide [extracellular space] → ibuprofen acyl glucuronide [cytosol]. transport of D-Glucuronate ibuprofen acyl glucuronide, encoded by 765117.3.834_58.peg.
- ibuprofen-S [cytosol] → ibuprofen-S [extracellular space]. beta-glucuronidase reaction product export ibuprofen-S, no gene assigned.
- H+ [extracellular space] + L-isoleucine [extracellular space] ⇌ H+ [cytosol] + L-isoleucine [cytosol]. L-isoleucine reversible transport via proton symport, encoded by HMPREF9615_RS09955.
- L-isoleucine [extracellular space] + Sodium [extracellular space] → L-isoleucine [cytosol] + Sodium [cytosol]. Transport of L-Isoleucine  via Sodium Symport, encoded by 765117.3.249_27.peg.
- Indomethacin Glucuronide [extracellular space] → Indomethacin Glucuronide [cytosol]. transport of D-Glucuronate Indomethacin Glucuronide, encoded by 765117.3.834_58.peg.
- Indomethacin [cytosol] → Indomethacin [extracellular space]. beta-glucuronidase reaction product export Indomethacin, no gene assigned.
- H+ [extracellular space] + Indole [extracellular space] ⇌ H+ [cytosol] + Indole [cytosol]. Indole transport via proton symport, reversible, no gene assigned.
- H+ [extracellular space] + myo-inositol [extracellular space] ⇌ H+ [cytosol] + myo-inositol [cytosol]. Transport of Inositol via Proton Symport (EC 2.6.1.42), encoded by HMPREF9615_RS04940.
- Indanyl Glucuronide M1 [extracellular space] → Indanyl Glucuronide M1 [cytosol]. transport of D-Glucuronate Indanyl Glucuronide M1, encoded by 765117.3.834_58.peg.
- Indinavir [cytosol] → Indinavir [extracellular space]. beta-glucuronidase reaction product export Indinavir, no gene assigned.
- Isosorbide 5-Mononitrate 2-Beta-D-Glucuronide [extracellular space] → Isosorbide 5-Mononitrate 2-Beta-D-Glucuronide [cytosol]. transport of D-Glucuronate Isosorbide 5-Mononitrate 2-Beta-D-Glucuronide, encoded by 765117.3.834_58.peg.
- Isosorbide 5-Mononitrate [cytosol] → Isosorbide 5-Mononitrate [extracellular space]. beta-glucuronidase reaction product export Isosorbide 5-Mononitrate, no gene assigned.
- Ketoprofen Glucuronide [extracellular space] → Ketoprofen Glucuronide [cytosol]. transport of D-Glucuronate Ketoprofen Glucuronide, encoded by 765117.3.834_58.peg.
- Ketoprofen (2-(3-Benzoylphenyl)Propionic Acid) [cytosol] → Ketoprofen (2-(3-Benzoylphenyl)Propionic Acid) [extracellular space]. beta-glucuronidase reaction product export Ketoprofen (2-(3-Benzoylphenyl)Propionic Acid), no gene assigned.
- H+ [extracellular space] + Lactulose [extracellular space] ⇌ H+ [cytosol] + Lactulose [cytosol]. Lactulose transport via proton symport, no gene assigned.
- H+ [extracellular space] + L-leucine [extracellular space] ⇌ H+ [cytosol] + L-leucine [cytosol]. L-leucine reversible transport via proton symport, encoded by HMPREF9615_RS09955.
- L-leucine [extracellular space] + Sodium [extracellular space] → L-leucine [cytosol] + Sodium [cytosol]. Transport of L-Leucine via Sodium Symport, encoded by 765117.3.249_27.peg.
- Losartan-E3174/ losartan-M6 [cytosol] → Losartan-E3174/ losartan-M6 [extracellular space]. beta-glucuronidase reaction product export Losartan-E3174/ losartan-M6, no gene assigned.
- Losartan-N1-glucuronide [extracellular space] → Losartan-N1-glucuronide [cytosol]. transport of D-Glucuronate Losartan-N1-glucuronide, encoded by 765117.3.834_58.peg.
- Losartan-M4 (glucuronide derivative) [extracellular space] → Losartan-M4 (glucuronide derivative) [cytosol]. transport of D-Glucuronate Losartan-M4 (glucuronide derivative), encoded by 765117.3.834_58.peg.
- Losartan-N2-glucuronide / Losartan-M7 [extracellular space] → Losartan-N2-glucuronide / Losartan-M7 [cytosol]. transport of D-Glucuronate Losartan-N2-glucuronide / Losartan-M7, encoded by 765117.3.834_58.peg.
- Losartan [cytosol] → Losartan [extracellular space]. beta-glucuronidase reaction product export Losartan, no gene assigned.
- H+ [extracellular space] + L-lactate [extracellular space] ⇌ H+ [cytosol] + L-lactate [cytosol]. L-Lactate Reversible Transport via Proton Symport, encoded by HMPREF9615_RS06340.
- ATP [cytosol] + H2O [cytosol] + Maltohexaose [extracellular space] → ADP [cytosol] + H+ [cytosol] + Maltohexaose [cytosol] + phosphate [cytosol]. maltohexaose transport via ABC system, encoded by (HMPREF9615_RS00435 or HMPREF9615_RS09310) or (HMPREF9615_RS09315 or HMPREF9615_RS00440 or HMPREF9615_RS09320 or HMPREF9615_RS05255) or (HMPREF9615_RS00430 or HMPREF9615_RS09305).
- ATP [cytosol] + H2O [cytosol] + maltotriose [extracellular space] → ADP [cytosol] + H+ [cytosol] + maltotriose [cytosol] + phosphate [cytosol]. Maltotriose transport via ABC system (EC 3.6.3), encoded by unknown gene and (HMPREF9615_RS00430 or HMPREF9615_RS09305) and (HMPREF9615_RS09320 or HMPREF9615_RS05255 or HMPREF9615_RS09315 or HMPREF9615_RS00440) and (HMPREF9615_RS09310 or HMPREF9615_RS00435).
- ATP [cytosol] + H2O [cytosol] + Maltose [extracellular space] → ADP [cytosol] + H+ [cytosol] + Maltose [cytosol] + phosphate [cytosol]. maltose transport via ABC system (EC 3.6.3.19), encoded by (HMPREF9615_RS00430 or HMPREF9615_RS09305) and (HMPREF9615_RS09310 or HMPREF9615_RS00435) and (HMPREF9615_RS09320 or HMPREF9615_RS05255 or HMPREF9615_RS09315 or HMPREF9615_RS00440).
- Maltose [extracellular space] + Phosphoenolpyruvate [cytosol] → Maltose 6-phosphate [cytosol] + Pyruvate [cytosol]. maltose transport via PEP:Pyr PTS, encoded by unknown gene and HMPREF9615_RS05465 and unknown genes.
- ATP [cytosol] + H2O [cytosol] + D-Mannose [extracellular space] → ADP [cytosol] + H+ [cytosol] + D-Mannose [cytosol] + phosphate [cytosol]. mannose transport via ABC transporter, no gene assigned.
- D-Mannose [extracellular space] + Phosphoenolpyruvate [cytosol] → D-Mannose 6-phosphate [cytosol] + Pyruvate [cytosol]. D-mannose transport via PEP:Pyr PTS, encoded by HMPREF9615_RS10955 and unknown gene and HMPREF9615_RS05465 and HMPREF9615_RS10955 and HMPREF9615_RS10955.
- Midazolam-Glucuronide [extracellular space] → Midazolam-Glucuronide [cytosol]. transport of D-Glucuronate Midazolam-glucuronide, encoded by 765117.3.834_58.peg.
- Midazolam Glucuronide [extracellular space] → Midazolam Glucuronide [cytosol]. transport of D-Glucuronate Midazolam Glucuronide, encoded by 765117.3.834_58.peg.
- Midazolam [cytosol] → Midazolam [extracellular space]. beta-glucuronidase reaction product export Midazolam, no gene assigned.
- ATP [cytosol] + H2O [cytosol] + L-methionyl-L-alanine [extracellular space] → ADP [cytosol] + H+ [cytosol] + L-methionyl-L-alanine [cytosol] + phosphate [cytosol]. L-methionyl-L-alanine transport via ABC system, encoded by HMPREF9615_RS10540 or (HMPREF9615_RS03915 or HMPREF9615_RS10535) or HMPREF9615_RS08875 or HMPREF9615_RS10520.
- ATP [cytosol] + H2O [cytosol] + D-Methionine [extracellular space] → ADP [cytosol] + H+ [cytosol] + D-Methionine [cytosol] + phosphate [cytosol]. D-methionine transport via ABC system, encoded by (WP_002515988.1 or HMPREF9615_RS07990) and unknown gene and HMPREF9615_RS08000.
- ATP [cytosol] + H2O [cytosol] + L-Methionine Sulfoxide [extracellular space] → ADP [cytosol] + H+ [cytosol] + L-Methionine Sulfoxide [cytosol] + phosphate [cytosol]. L-methionine S-oxide transport via ABC system, encoded by (HMPREF9615_RS07990 or WP_002515988.1) and unknown gene and HMPREF9615_RS08000.
- ATP [cytosol] + H2O [cytosol] + L-methionine-R-sulfoxide [extracellular space] → ADP [cytosol] + H+ [cytosol] + L-methionine-R-sulfoxide [cytosol] + phosphate [cytosol]. L-methionine R-oxide transport via ABC system, encoded by (WP_002515988.1 or HMPREF9615_RS07990) and unknown gene and HMPREF9615_RS08000.
- ATP [cytosol] + H2O [cytosol] + L-methionine [extracellular space] → ADP [cytosol] + H+ [cytosol] + L-methionine [cytosol] + phosphate [cytosol]. L-methionine transport via ABC system, encoded by 765117.3.661_24.peg or 765117.3.662_23.peg or 765117.3.663_25.peg.
- Misonidazole Glucuronide [extracellular space] → Misonidazole Glucuronide [cytosol]. transport of D-Glucuronate Misonidazole Glucuronide, encoded by 765117.3.834_58.peg.
- Misonidazole [cytosol] → Misonidazole [extracellular space]. beta-glucuronidase reaction product export Misonidazole, no gene assigned.
- Menaquinone 8 [cytosol] ⇌ Menaquinone 8 [extracellular space]. Menaquinone Secretion/ Uptake (Menaquinone 8), no gene assigned.
- D-Mannitol [extracellular space] + Phosphoenolpyruvate [cytosol] → D-Mannitol 1-phosphate [cytosol] + Pyruvate [cytosol]. mannitol transport via PEP:Pyr PTS, encoded by unknown gene and HMPREF9615_RS05465 and unknown genes.
- H+ [extracellular space] + Mn2+ [extracellular space] → H+ [cytosol] + Mn2+ [cytosol]. manganese transport in via proton symport, encoded by HMPREF9615_RS09975.
- Morphine 3-Glucuronide [extracellular space] → Morphine 3-Glucuronide [cytosol]. transport of D-Glucuronate Morphine 3-Glucuronide, encoded by 765117.3.834_58.peg.
- Morphine 6-Glucuronide [extracellular space] → Morphine 6-Glucuronide [cytosol]. transport of D-Glucuronate Morphine 6-Glucuronide, encoded by 765117.3.834_58.peg.
- Morphine [cytosol] → Morphine [extracellular space]. beta-glucuronidase reaction product export Morphine, no gene assigned.
- Metronidazole Beta-D-Glucuronide [extracellular space] → Metronidazole Beta-D-Glucuronide [cytosol]. transport of D-Glucuronate Metronidazole Beta-D-Glucuronide, encoded by 765117.3.834_58.peg.
- Metronidazole [cytosol] → Metronidazole [extracellular space]. beta-glucuronidase reaction product export Metronidazole, no gene assigned.